A KEGG organism pathway
Organism: Pukyongiella litopenaei (Prokaryotes > Bacteria > Alphaproteobacteria > Pukyongiella) (part 2 of 2)
Genes are placed on KEGG's reference pathway by orthology. The organism may not use every step.

## Further reactions
  Acetate <=> Acetyl-CoA. ATP + Acetate + CoA <=> AMP + Diphosphate + Acetyl-CoA (R00235, EC 6.2.1.1). Catalysed by acetyl-CoA synthetase: acs (C6Y53_16505).
  Propanoyl-CoA + Acetyl-CoA <=> 2-Methylacetoacetyl-CoA. Propanoyl-CoA + Acetyl-CoA <=> CoA + 2-Methylacetoacetyl-CoA (R00927, EC 2.3.1.16). Catalysed by acetyl-CoA acyltransferase: C6Y53_18430.
  Acetaldehyde <=> Acetate. Acetaldehyde + NADP+ + H2O <=> Acetate + NADPH + H+ (R00711, EC 1.2.1.-). Catalysed by aldehyde dehydrogenase: C6Y53_11360.
  Malonyl-CoA <=> Dodecanoyl-[acyl-carrier protein]. Malonyl-CoA + Acetyl-CoA <=> Dodecanoyl-[acyl-carrier protein] (R11671). Catalysed by 3-oxoacyl-[acyl-carrier protein] reductase: C6Y53_04805, C6Y53_12085, fabG (C6Y53_12890), fabG (C6Y53_13125), C6Y53_13780, C6Y53_15340; enoyl-[acyl-carrier protein] reductase I: C6Y53_10790, fabI (C6Y53_17140); [acyl-carrier-protein] S-malonyltransferase: fabD.
  L-Aspartate <=> Oxaloacetate. L-Aspartate + 2-Oxoglutarate <=> Oxaloacetate + L-Glutamate (R00355, EC 2.6.1.1). Catalysed by aspartate aminotransferase: C6Y53_01660, C6Y53_06760; aspartate aminotransferase: C6Y53_14895.
  Oxaloacetate <=> Phosphoenolpyruvate. ATP + Oxaloacetate <=> ADP + Phosphoenolpyruvate + CO2 (R00341, EC 4.1.1.49). Catalysed by phosphoenolpyruvate carboxykinase (ATP): C6Y53_12420.
  Pyruvate <=> Phosphoenolpyruvate. ATP + Pyruvate <=> ADP + Phosphoenolpyruvate (R00200, EC 2.7.1.40). Catalysed by pyruvate kinase: pyk (C6Y53_06945).
  Pyruvate <=> Acetyl-CoA. Pyruvate + CoA + NAD+ <=> Acetyl-CoA + CO2 + NADH + H+ (R00209, EC 1.2.1.104). Catalysed by pyruvate dehydrogenase E1 component subunit alpha: pdhA (C6Y53_13905); pyruvate dehydrogenase E1 component subunit beta: C6Y53_13910; pyruvate dehydrogenase E1 component: aceE (C6Y53_13975); dihydrolipoyl dehydrogenase: lpdA; pyruvate dehydrogenase E2 component (dihydrolipoyllysine-residue acetyltransferase): C6Y53_13920, aceF (C6Y53_13980).
  Sinapyl alcohol <=> Syringyl lignin (R03919, EC 1.11.1.21). Catalysed by catalase-peroxidase: katG (C6Y53_15910).
  3,4-Dihydroxy-L-phenylalanine <=> Dopamine. 3,4-Dihydroxy-L-phenylalanine <=> Dopamine + CO2 (R02080, EC 4.1.1.28). Catalysed by aromatic-L-amino-acid/L-tryptophan decarboxylase: C6Y53_05615, C6Y53_07310.
  L-Tyrosine <=> 3-(4-Hydroxyphenyl)pyruvate. L-Tyrosine + 2-Oxoglutarate <=> 3-(4-Hydroxyphenyl)pyruvate + L-Glutamate (R00734, EC 2.6.1.1, 2.6.1.9). Catalysed by aspartate aminotransferase: C6Y53_01660, C6Y53_06760; aspartate aminotransferase: C6Y53_14895; histidinol-phosphate aminotransferase: C6Y53_02410, C6Y53_03740.
  L-Tyrosine <=> Tyramine. L-Tyrosine <=> Tyramine + CO2 (R00736, EC 4.1.1.28). Catalysed by aromatic-L-amino-acid/L-tryptophan decarboxylase: C6Y53_05615, C6Y53_07310.
  Coniferyl alcohol <=> Guaiacyl lignin (R02596, EC 1.11.1.21). Catalysed by catalase-peroxidase: katG.
  4-Coumaryl alcohol <=> p-Hydroxyphenyl lignin (R04007, EC 1.11.1.21). Catalysed by catalase-peroxidase: katG.
  Dimethylallyl diphosphate <=> tRNA containing 6-isopentenyladenosine. Dimethylallyl diphosphate + tRNA adenine <=> Diphosphate + tRNA containing 6-isopentenyladenosine (R01122, EC 2.5.1.75). Catalysed by tRNA dimethylallyltransferase: miaA (C6Y53_16605).
  Dimethylallyl diphosphate <=> 1-Hydroxy-2-methyl-2-butenyl 4-diphosphate. Dimethylallyl diphosphate + 2 Oxidized ferredoxin + H2O <=> 1-Hydroxy-2-methyl-2-butenyl 4-diphosphate + 2 Reduced ferredoxin + 2 H+ (R08210, EC 1.17.7.4). Catalysed by 4-hydroxy-3-methylbut-2-en-1-yl diphosphate reductase: ispH.
  Phenazine-1-carboxylate <=> 1-Hydroxyphenazine. Phenazine-1-carboxylate + NADH + Oxygen + H+ <=> 1-Hydroxyphenazine + NAD+ + CO2 + H2O (R11578, EC 1.14.13.218). Catalysed by 5-methylphenazine-1-carboxylate 1-monooxygenase: C6Y53_14570.
  Isochorismate <=> Salicylate. Isochorismate <=> Salicylate + Pyruvate (R06602, EC 4.2.99.21). Catalysed by isochorismate pyruvate lyase: C6Y53_03170.
  L-Valine <=> 3-Methyl-2-oxobutanoic acid. L-Valine + H2O + NAD+ <=> 3-Methyl-2-oxobutanoic acid + Ammonia + NADH + H+ (R01434, EC 1.4.1.9). Catalysed by leucine dehydrogenase: C6Y53_04145.
  L-Isoleucine <=> (S)-3-Methyl-2-oxopentanoic acid. L-Isoleucine + NAD+ + H2O <=> (S)-3-Methyl-2-oxopentanoic acid + Ammonia + NADH + H+ (R02196, EC 1.4.1.9). Catalysed by leucine dehydrogenase: C6Y53_04145.
  2-Oxoglutarate <=> Succinyl-CoA. 2-Oxoglutarate + CoA + NAD+ <=> Succinyl-CoA + CO2 + NADH + H+ (R08549, EC 1.2.1.105). Catalysed by 2-oxoglutarate dehydrogenase E1 component: C6Y53_06655; dihydrolipoyl dehydrogenase: lpdA; 2-oxoglutarate dehydrogenase E2 component (dihydrolipoamide succinyltransferase): odhB (C6Y53_06650).
  L-Glutamate <=> 2-Oxoglutarate. 2 L-Glutamate + NADP+ <=> L-Glutamine + 2-Oxoglutarate + NADPH + H+ (R00114, EC 1.4.1.13). Catalysed by glutamate synthase (NADPH) large chain: gltB (C6Y53_08350); glutamate synthase (NADPH) small chain: C6Y53_08340.
  L-Glutamate <=> L-Glutamyl 5-phosphate. ATP + L-Glutamate <=> ADP + L-Glutamyl 5-phosphate (R00239, EC 2.7.2.11). Catalysed by glutamate 5-kinase: C6Y53_18505.
  L-Glutamate <=> N-Acetyl-L-glutamate. Acetyl-CoA + L-Glutamate <=> CoA + N-Acetyl-L-glutamate (R00259, EC 2.3.1.1). Catalysed by glutamate N-acetyltransferase / amino-acid N-acetyltransferase: argJ (C6Y53_09330).
  N-Acetyl-L-glutamate <=> N-Acetyl-L-glutamate 5-phosphate. ATP + N-Acetyl-L-glutamate <=> ADP + N-Acetyl-L-glutamate 5-phosphate (R02649, EC 2.7.2.8). Catalysed by acetylglutamate kinase: argB (C6Y53_11930).
  Uroporphyrinogen I <=> Coproporphyrinogen I. Uroporphyrinogen I <=> Coproporphyrinogen I + 4 CO2 (R04972, EC 4.1.1.37). Catalysed by uroporphyrinogen decarboxylase: C6Y53_09950.
  Heme <=> Heme O. Heme + H2O + trans,trans-Farnesyl diphosphate <=> Heme O + Diphosphate (R07411, EC 2.5.1.141). Catalysed by heme o synthase: C6Y53_03030.
  Heme O <=> Heme A. Heme O + H2O + 2 Acceptor <=> Heme A + 2 Reduced acceptor (R07412, EC 1.17.99.9). Catalysed by heme a synthase: C6Y53_01230.
  3-Phospho-D-glycerate <=> 3-Phospho-D-glyceroyl phosphate. ATP + 3-Phospho-D-glycerate <=> ADP + 3-Phospho-D-glyceroyl phosphate (R01512, EC 2.7.2.3). Catalysed by phosphoglycerate kinase: C6Y53_13890.
  3-Phospho-D-glycerate <=> 3-Phosphonooxypyruvate. 3-Phospho-D-glycerate + NAD+ <=> 3-Phosphonooxypyruvate + NADH + H+ (R01513, EC 1.1.1.95). Catalysed by D-3-phosphoglycerate dehydrogenase / 2-oxoglutarate reductase: C6Y53_13415.
  L-Serine <=> Pyruvate. L-Serine <=> Pyruvate + Ammonia (R00220, EC 4.3.1.17, 4.3.1.19). Catalysed by L-serine dehydratase: C6Y53_04110; threonine dehydratase: ilvA (C6Y53_09190), C6Y53_10780, C6Y53_13340.
  L-Serine <=> O-Phospho-L-serine. O-Phospho-L-serine + H2O <=> L-Serine + Orthophosphate (R00582, EC 3.1.3.3). Catalysed by phosphoserine phosphatase: serB (C6Y53_13390).
  O-Phospho-L-serine <=> 3-Phosphonooxypyruvate. O-Phospho-L-serine + 2-Oxoglutarate <=> 3-Phosphonooxypyruvate + L-Glutamate (R04173, EC 2.6.1.52). Catalysed by phosphoserine aminotransferase: C6Y53_13410.
  L-Cystathionine <=> L-Homocysteine. L-Cystathionine + H2O <=> L-Homocysteine + Ammonia + Pyruvate (R01286, EC 4.4.1.13). Catalysed by cysteine-S-conjugate beta-lyase: C6Y53_03355.
  L-Homocysteine <=> L-Methionine. 5-Methyltetrahydrofolate + L-Homocysteine <=> Tetrahydrofolate + L-Methionine (R00946, EC 2.1.1.13). Catalysed by 5-methyltetrahydrofolate--homocysteine methyltransferase: bmt (C6Y53_01880), C6Y53_16800.
  2-(2'-Methylthio)ethylmalic acid <=> 3-(2'-Methylthio)ethylmalic acid (R08620, EC 4.2.1.170). Catalysed by 3-isopropylmalate/(R)-2-methylmalate dehydratase large subunit: leuC.
  2-Oxo-5-methylthiopentanoic acid <=> Homomethionine. 2-Oxo-5-methylthiopentanoic acid + L-Amino acid <=> Homomethionine + 2-Oxo acid (R08622, EC 2.6.1.-). Catalysed by branched-chain amino acid aminotransferase: C6Y53_05275, C6Y53_11895, C6Y53_14675.
  D-Glycerate <=> 2-Phospho-D-glycerate. D-Glycerate + ATP <=> 2-Phospho-D-glycerate + ADP (R08572, EC 2.7.1.165). Catalysed by glycerate 2-kinase: C6Y53_17875.
  2-Phospho-D-glycerate <=> Phosphoenolpyruvate. 2-Phospho-D-glycerate <=> Phosphoenolpyruvate + H2O (R00658, EC 4.2.1.11). Catalysed by enolase 1/2/3: C6Y53_18710.
  2-Phospho-D-glycerate <=> 3-Phospho-D-glycerate (R01518, EC 5.4.2.11, 5.4.2.12). Catalysed by 2,3-bisphosphoglycerate-independent phosphoglycerate mutase: C6Y53_04195; 2,3-bisphosphoglycerate-dependent phosphoglycerate mutase: C6Y53_18445.
  Ammonia <=> L-Glutamine. L-Glutamine + H2O <=> L-Glutamate + Ammonia (R00256, EC 3.5.1.2, 6.3.5.5). Catalysed by carbamoyl-phosphate synthase large subunit: carB; carbamoyl-phosphate synthase small subunit: carA; phosphoribosylformylglycinamidine synthase subunit PurQ / glutaminase: purQ (C6Y53_01860).
  L-Proline <=> (S)-1-Pyrroline-5-carboxylate. L-Proline + NAD+ <=> (S)-1-Pyrroline-5-carboxylate + NADH + H+ (R01248, EC 1.5.1.2). Catalysed by pyrroline-5-carboxylate reductase: C6Y53_02640.
  L-Proline <=> (S)-1-Pyrroline-5-carboxylate. L-Proline + NADP+ <=> (S)-1-Pyrroline-5-carboxylate + NADPH + H+ (R01251, EC 1.5.1.2). Catalysed by pyrroline-5-carboxylate reductase: C6Y53_02640.
  L-Proline <=> (S)-1-Pyrroline-5-carboxylate. L-Proline + Quinone <=> (S)-1-Pyrroline-5-carboxylate + Hydroquinone (R01253, EC 1.5.5.2). Catalysed by RHH-type transcriptional regulator, proline utilization regulon repressor / proline dehydrogenase / delta 1-pyrroline-5-carboxylate dehydrogenase: putA (C6Y53_17235).
  ATP + Glycerol <=> ADP + sn-Glycerol 3-phosphate (R00847, EC 2.7.1.30). Catalysed by glycerol kinase: glpK (C6Y53_13450).
  Links D-Glyceraldehyde and D-Glycerate. D-Glyceraldehyde + NAD+ + H2O <=> D-Glycerate + NADH + H+ (R01752, EC 1.2.1.3). Catalysed by aldehyde dehydrogenase (NAD+): C6Y53_08635, C6Y53_08765, C6Y53_13425.
  CDP-diacylglycerol <=> Phosphatidylserine. CDP-diacylglycerol + L-Serine <=> CMP + Phosphatidylserine (R01800, EC 2.7.8.8). Catalysed by CDP-diacylglycerol---serine O-phosphatidyltransferase: pssA (C6Y53_05860).
  Phosphatidylserine <=> Phosphatidylethanolamine. Phosphatidylserine <=> Phosphatidylethanolamine + CO2 (R02055, EC 4.1.1.65). Catalysed by phosphatidylserine decarboxylase: C6Y53_05855.
  Phosphatidate <=> CDP-diacylglycerol. CTP + Phosphatidate <=> Diphosphate + CDP-diacylglycerol (R01799, EC 2.7.7.41). Catalysed by phosphatidate cytidylyltransferase: C6Y53_16625.
  CDP-diacylglycerol <=> Phosphatidylcholine. CDP-diacylglycerol + Choline <=> CMP + Phosphatidylcholine (R05794, EC 2.7.8.24). Catalysed by phosphatidylcholine synthase: C6Y53_15605.
  Phosphatidate <=> 1-Acyl-sn-glycerol 3-phosphate. Phosphatidate + CoA <=> 1-Acyl-sn-glycerol 3-phosphate + Acyl-CoA (R02241, EC 2.3.1.51). Catalysed by 1-acyl-sn-glycerol-3-phosphate acyltransferase: C6Y53_08010.
  Phosphatidylethanolamine <=> Phosphatidyl-N-methylethanolamine. S-Adenosyl-L-methionine + Phosphatidylethanolamine <=> S-Adenosyl-L-homocysteine + Phosphatidyl-N-methylethanolamine (R02056, EC 2.1.1.17). Catalysed by phosphatidylethanolamine/phosphatidyl-N-methylethanolamine N-methyltransferase: C6Y53_05865.
  Phosphatidyl-N-methylethanolamine <=> Phosphatidyl-N-dimethylethanolamine. S-Adenosyl-L-methionine + Phosphatidyl-N-methylethanolamine <=> S-Adenosyl-L-homocysteine + Phosphatidyl-N-dimethylethanolamine (R03424, EC 2.1.1.71). Catalysed by phosphatidylethanolamine/phosphatidyl-N-methylethanolamine N-methyltransferase: C6Y53_05865.
  Phosphatidyl-N-dimethylethanolamine <=> Phosphatidylcholine. S-Adenosyl-L-methionine + Phosphatidyl-N-dimethylethanolamine <=> S-Adenosyl-L-homocysteine + Phosphatidylcholine (R01320, EC 2.1.1.71). Catalysed by phosphatidylethanolamine/phosphatidyl-N-methylethanolamine N-methyltransferase: C6Y53_05865.
  ADP <=> ATP. ATP + NDP <=> ADP + Nucleoside triphosphate (R00331, EC 2.7.4.6). Catalysed by nucleoside-diphosphate kinase: C6Y53_17895.
  L-Glutamate 5-semialdehyde <=> L-Glutamyl 5-phosphate. L-Glutamate 5-semialdehyde + Orthophosphate + NADP+ <=> L-Glutamyl 5-phosphate + NADPH + H+ (R03313, EC 1.2.1.41). Catalysed by glutamate-5-semialdehyde dehydrogenase: C6Y53_18500.
  N-Acetyl-L-glutamate 5-semialdehyde <=> N-Acetyl-L-glutamate 5-phosphate. N-Acetyl-L-glutamate 5-semialdehyde + Orthophosphate + NADP+ <=> N-Acetyl-L-glutamate 5-phosphate + NADPH + H+ (R03443, EC 1.2.1.38). Catalysed by N-acetyl-gamma-glutamyl-phosphate reductase: C6Y53_15825.
  L-Ornithine <=> L-Proline. L-Ornithine <=> L-Proline + Ammonia (R00671, EC 4.3.1.12). Catalysed by ornithine cyclodeaminase: C6Y53_00125.
  sn-Glycerol 3-phosphate <=> Glycerone phosphate. sn-Glycerol 3-phosphate + NAD+ <=> Glycerone phosphate + NADH + H+ (R00842, EC 1.1.1.94). Catalysed by glycerol-3-phosphate dehydrogenase (NAD(P)+): C6Y53_05355.
  sn-Glycerol 3-phosphate <=> Glycerone phosphate. sn-Glycerol 3-phosphate + NADP+ <=> Glycerone phosphate + NADPH + H+ (R00844, EC 1.1.1.94). Catalysed by glycerol-3-phosphate dehydrogenase (NAD(P)+): C6Y53_05355.
  sn-Glycerol 3-phosphate <=> Glycerone phosphate. sn-Glycerol 3-phosphate + FAD <=> Glycerone phosphate + FADH2 (R00848, EC 1.1.5.3). Catalysed by glycerol-3-phosphate dehydrogenase: C6Y53_03290, C6Y53_07265.
  sn-Glycerol 3-phosphate <=> 1-Acyl-sn-glycerol 3-phosphate. sn-Glycerol 3-phosphate + Acyl-CoA <=> 1-Acyl-sn-glycerol 3-phosphate + CoA (R00851, EC 2.3.1.15). Catalysed by glycerol-3-phosphate O-acyltransferase: C6Y53_10570.
  sn-Glycerol 3-phosphate <=> 1-Acyl-sn-glycerol 3-phosphate. Acyl phosphate + sn-Glycerol 3-phosphate <=> 1-Acyl-sn-glycerol 3-phosphate + Orthophosphate (R12241, EC 2.3.1.275). Catalysed by acyl phosphate:glycerol-3-phosphate acyltransferase: plsY (C6Y53_12140).
  D-Ribulose 5-phosphate <=> D-Xylulose 5-phosphate (R01529, EC 5.1.3.1). Catalysed by ribulose-phosphate 3-epimerase: rpe (C6Y53_08095).
  2-Polyprenyl-6-methoxyphenol <=> 2-Polyprenyl-6-methoxy-1,4-benzoquinone. 2-Polyprenyl-6-methoxyphenol + Oxygen <=> 2-Polyprenyl-6-methoxy-1,4-benzoquinone + H2O (R08773, EC 1.14.13.-). Catalysed by 2-octaprenyl-6-methoxyphenol hydroxylase: C6Y53_05270, C6Y53_15745.
  2-Polyprenyl-6-methoxy-1,4-benzoquinone <=> 2-Polyprenyl-3-methyl-6-methoxy-1,4-benzoquinone. 2-Polyprenyl-6-methoxy-1,4-benzoquinone + S-Adenosyl-L-methionine <=> 2-Polyprenyl-3-methyl-6-methoxy-1,4-benzoquinone + S-Adenosyl-L-homocysteine (R08774). Catalysed by demethylmenaquinone methyltransferase / 2-methoxy-6-polyprenyl-1,4-benzoquinol methylase: ubiE.
  D-Fructose 1,6-bisphosphate <=> Glycerone phosphate + D-Glyceraldehyde 3-phosphate (R01068, EC 4.1.2.13). Catalysed by fructose-bisphosphate aldolase, class I: C6Y53_01820.
  D-Glyceraldehyde 3-phosphate <=> Glycerone phosphate (R01015, EC 5.3.1.1). Catalysed by triosephosphate isomerase (TIM): C6Y53_04250.
  D-Glyceraldehyde 3-phosphate <=> 3-Phospho-D-glyceroyl phosphate. D-Glyceraldehyde 3-phosphate + Orthophosphate + NAD+ <=> 3-Phospho-D-glyceroyl phosphate + NADH + H+ (R01061, EC 1.2.1.12). Catalysed by glyceraldehyde 3-phosphate dehydrogenase (phosphorylating): gap (C6Y53_15015), gap (C6Y53_15465), C6Y53_15530.
  D-Glyceraldehyde 3-phosphate + D-Fructose 6-phosphate <=> D-Erythrose 4-phosphate + D-Xylulose 5-phosphate. D-Fructose 6-phosphate + D-Glyceraldehyde 3-phosphate <=> D-Erythrose 4-phosphate + D-Xylulose 5-phosphate (R01067, EC 2.2.1.1). Catalysed by transketolase: C6Y53_11210, C6Y53_11215, C6Y53_11615, C6Y53_11620, tkt (C6Y53_15025).
  D-Glyceraldehyde 3-phosphate + Sedoheptulose 7-phosphate <=> D-Xylulose 5-phosphate + D-Ribose 5-phosphate. Sedoheptulose 7-phosphate + D-Glyceraldehyde 3-phosphate <=> D-Ribose 5-phosphate + D-Xylulose 5-phosphate (R01641, EC 2.2.1.1). Catalysed by transketolase: C6Y53_11210, C6Y53_11215, C6Y53_11615, C6Y53_11620, tkt.
  D-Ribose 5-phosphate <=> 5-Phospho-alpha-D-ribose 1-diphosphate. ATP + D-Ribose 5-phosphate <=> AMP + 5-Phospho-alpha-D-ribose 1-diphosphate (R01049, EC 2.7.6.1). Catalysed by ribose-phosphate pyrophosphokinase: C6Y53_03630.
  D-Ribose 5-phosphate <=> D-Ribulose 5-phosphate (R01056, EC 5.3.1.6). Catalysed by ribose 5-phosphate isomerase A: rpiA (C6Y53_04105).
  D-Glyceraldehyde 3-phosphate + Sedoheptulose 7-phosphate <=> D-Erythrose 4-phosphate + D-Fructose 6-phosphate. Sedoheptulose 7-phosphate + D-Glyceraldehyde 3-phosphate <=> D-Erythrose 4-phosphate + D-Fructose 6-phosphate (R08575, EC 2.2.1.2). Catalysed by transaldolase: fsa (C6Y53_15620).
  D-Fructose 6-phosphate <=> D-Fructose 1,6-bisphosphate. D-Fructose 1,6-bisphosphate + H2O <=> D-Fructose 6-phosphate + Orthophosphate (R00762, EC 3.1.3.11). Catalysed by fructose-1,6-bisphosphatase II / sedoheptulose-1,7-bisphosphatase: glpX (C6Y53_00080).
  2-Oxoadipate <=> Glutaryl-CoA. 2-Oxoadipate + CoA + NAD+ <=> Glutaryl-CoA + CO2 + NADH + H+ (R01933, EC 1.2.1.-). Catalysed by dihydrolipoyl dehydrogenase: lpdA; 2-oxoglutarate dehydrogenase E2 component (dihydrolipoamide succinyltransferase): odhB.
  Glutaryl-CoA <=> Crotonoyl-CoA. Glutaryl-CoA + Electron-transferring flavoprotein <=> Crotonoyl-CoA + Reduced electron-transferring flavoprotein + CO2 (R02488, EC 1.3.8.6). Catalysed by glutaryl-CoA dehydrogenase: C6Y53_01065.
  N6-(L-1,3-Dicarboxypropyl)-L-lysine <=> L-Lysine. N6-(L-1,3-Dicarboxypropyl)-L-lysine + NAD+ + H2O <=> L-Lysine + 2-Oxoglutarate + NADH + H+ (R00715, EC 1.5.1.7). Catalysed by saccharopine dehydrogenase (NAD+, L-lysine forming): C6Y53_08610.
  Indole <=> L-Tryptophan. L-Serine + Indole <=> L-Tryptophan + H2O (R00674, EC 4.2.1.20). Catalysed by tryptophan synthase alpha chain: C6Y53_15440; tryptophan synthase beta chain: trpB.
  L-Arginine <=> Urea + L-Ornithine. L-Arginine + H2O <=> L-Ornithine + Urea (R00551, EC 3.5.3.1). Catalysed by arginase: rocF (C6Y53_00120).
  Agmatine <=> Putrescine. Agmatine + H2O <=> Putrescine + Urea (R01157, EC 3.5.3.11). Catalysed by agmatinase: speB (C6Y53_18685).
  Propanoyl-CoA <=> (S)-Methylmalonyl-CoA. ATP + Propanoyl-CoA + HCO3- <=> ADP + Orthophosphate + (S)-Methylmalonyl-CoA (R01859, EC 6.4.1.3). Catalysed by propionyl-CoA carboxylase alpha subunit: C6Y53_01470; propionyl-CoA carboxylase beta subunit: C6Y53_01490.
  Prephenate <=> 3-(4-Hydroxyphenyl)pyruvate. Prephenate + NAD+ <=> 3-(4-Hydroxyphenyl)pyruvate + CO2 + NADH + H+ (R01728, EC 1.3.1.12). Catalysed by cyclohexadieny/prephenate dehydrogenase: C6Y53_03735.
  Isocitrate <=> Oxalosuccinate. Isocitrate + NADP+ <=> Oxalosuccinate + NADPH + H+ (R01899, EC 1.1.1.42). Catalysed by isocitrate dehydrogenase: C6Y53_14245, C6Y53_16835.
  Oxalosuccinate <=> 2-Oxoglutarate. Oxalosuccinate <=> 2-Oxoglutarate + CO2 (R00268, EC 1.1.1.42). Catalysed by isocitrate dehydrogenase: C6Y53_14245, C6Y53_16835.
  (S)-Malate <=> Fumarate. (S)-Malate <=> Fumarate + H2O (R01082, EC 4.2.1.2). Catalysed by fumarate hydratase, class II: fumC (C6Y53_10985).
  D-Glucose 1-phosphate <=> alpha-D-Glucose 6-phosphate (R00959, EC 5.4.2.2). Catalysed by phosphomannomutase / phosphoglucomutase: C6Y53_14165.
  alpha-D-Glucose 6-phosphate <=> beta-D-Glucose 6-phosphate (R02739, EC 5.3.1.9). Catalysed by glucose-6-phosphate isomerase: C6Y53_01195.
  beta-D-Glucose 6-phosphate <=> D-Glucono-1,5-lactone 6-phosphate. beta-D-Glucose 6-phosphate + NADP+ <=> D-Glucono-1,5-lactone 6-phosphate + NADPH + H+ (R02736, EC 1.1.1.363, 1.1.1.49). Catalysed by glucose-6-phosphate 1-dehydrogenase: zwf (C6Y53_01205).
  D-Glucono-1,5-lactone 6-phosphate <=> 6-Phospho-D-gluconate. D-Glucono-1,5-lactone 6-phosphate + H2O <=> 6-Phospho-D-gluconate (R02035, EC 3.1.1.31). Catalysed by 6-phosphogluconolactonase: pgl (C6Y53_01200).
  beta-D-Glucose 6-phosphate <=> D-Glucono-1,5-lactone 6-phosphate. beta-D-Glucose 6-phosphate + NAD+ <=> D-Glucono-1,5-lactone 6-phosphate + NADH + H+ (R10907, EC 1.1.1.363). Catalysed by glucose-6-phosphate 1-dehydrogenase: zwf.
  alpha-D-Glucose 6-phosphate <=> beta-D-Fructose 6-phosphate (R02740, EC 5.3.1.9). Catalysed by glucose-6-phosphate isomerase: C6Y53_01195.
  alpha-D-Glucose 6-phosphate <=> D-Fructose 6-phosphate (R13199, EC 5.3.1.9). Catalysed by glucose-6-phosphate isomerase: C6Y53_01195.
  D-Glucose 1-phosphate <=> D-Glucose 6-phosphate (R08639, EC 5.4.2.2). Catalysed by phosphomannomutase / phosphoglucomutase: C6Y53_14165.
  D-Glucose 6-phosphate <=> D-Glucose. ATP + D-Glucose <=> ADP + D-Glucose 6-phosphate (R00299, EC 2.7.1.2). Catalysed by glucokinase: C6Y53_15510.
  D-Glucose 6-phosphate <=> D-Fructose 6-phosphate (R00771, EC 5.3.1.9). Catalysed by glucose-6-phosphate isomerase: C6Y53_01195.
  1D-myo-Inositol 3-phosphate <=> myo-Inositol. 1D-myo-Inositol 3-phosphate + H2O <=> myo-Inositol + Orthophosphate (R01187, EC 3.1.3.25). Catalysed by myo-inositol-1(or 4)-monophosphatase: C6Y53_00660, C6Y53_06620.
  Succinate <=> Succinyl-CoA. ATP + Succinate + CoA <=> ADP + Orthophosphate + Succinyl-CoA (R00405, EC 6.2.1.5). Catalysed by succinyl-CoA synthetase alpha subunit: sucD (C6Y53_06670); succinyl-CoA synthetase beta subunit: sucC (C6Y53_06685).
  Succinate <=> Fumarate. Quinone + Succinate <=> Hydroquinone + Fumarate (R02164, EC 1.3.5.1). Catalysed by succinate dehydrogenase flavoprotein subunit: C6Y53_10275; succinate dehydrogenase iron-sulfur subunit: C6Y53_10280; succinate dehydrogenase cytochrome b subunit: sdhC (C6Y53_10265); succinate dehydrogenase membrane anchor subunit: sdhD (C6Y53_10270).
  L-Threonine <=> Glycine. L-Threonine <=> Glycine + Acetaldehyde (R00751, EC 4.1.2.48). Catalysed by threonine aldolase: C6Y53_03615.
  L-Threonine <=> 2-Oxobutanoate. L-Threonine <=> 2-Oxobutanoate + Ammonia (R00996, EC 4.3.1.19). Catalysed by threonine dehydratase: ilvA, C6Y53_10780, C6Y53_13340.
  Penicillin <=> 6-Aminopenicillanate. Penicillin + H2O <=> Carboxylate + 6-Aminopenicillanate (R02170, EC 3.5.1.11). Catalysed by penicillin G amidase: C6Y53_03935, C6Y53_11660, C6Y53_18315.
  Fe-coproporphyrin III <=> Coproporphyrin III. Fe-coproporphyrin III + 2 H+ <=> Coproporphyrin III + Fe2+ (R11329, EC 4.99.1.9). Catalysed by protoporphyrin/coproporphyrin ferrochelatase: C6Y53_09260.
  Aminofructose 6-phosphate <=> Iminoerythrose 4-phosphate. Aminofructose 6-phosphate + D-Ribose 5-phosphate <=> Iminoerythrose 4-phosphate + Sedoheptulose 7-phosphate (R06590, EC 2.2.1.1). Catalysed by transketolase: C6Y53_11210, C6Y53_11215, C6Y53_11615, C6Y53_11620, tkt.
  AMP <=> ADP. ATP + AMP <=> 2 ADP (R00127, EC 2.7.4.3). Catalysed by adenylate kinase: C6Y53_10455, C6Y53_16500.
  IMP <=> 1-(5'-Phosphoribosyl)-5-formamido-4-imidazolecarboxamide. IMP + H2O <=> 1-(5'-Phosphoribosyl)-5-formamido-4-imidazolecarboxamide (R01127, EC 3.5.4.10). Catalysed by phosphoribosylaminoimidazolecarboxamide formyltransferase / IMP cyclohydrolase: purH (C6Y53_08660).
  IMP <=> Xanthosine 5'-phosphate. IMP + NAD+ + H2O <=> Xanthosine 5'-phosphate + NADH + H+ (R01130, EC 1.1.1.205). Catalysed by IMP dehydrogenase: guaB (C6Y53_17035).
  Xanthosine 5'-phosphate <=> Xanthine. Xanthosine 5'-phosphate + Diphosphate <=> Xanthine + 5-Phospho-alpha-D-ribose 1-diphosphate (R02142, EC 2.4.2.22, 2.4.2.8). Catalysed by hypoxanthine phosphoribosyltransferase: hpt (C6Y53_18235); xanthine phosphoribosyltransferase: C6Y53_17130.
  Xanthosine 5'-phosphate <=> Xanthosine. Xanthosine 5'-phosphate + H2O <=> Xanthosine + Orthophosphate (R02719, EC 3.1.3.5). Catalysed by 5'/3'-nucleotidase: surE (C6Y53_04740); 5'-nucleotidase / UDP-sugar diphosphatase: C6Y53_17695.
  Xanthosine <=> Xanthine. Xanthosine + Orthophosphate <=> Xanthine + alpha-D-Ribose 1-phosphate (R02297, EC 2.4.2.1). Catalysed by purine-nucleoside phosphorylase: deoD (C6Y53_10585).
  L-Asparagine <=> L-Aspartate. L-Asparagine + H2O <=> L-Aspartate + Ammonia (R00485, EC 3.5.1.1). Catalysed by L-asparaginase / beta-aspartyl-peptidase: C6Y53_12075.
  Sulfate <=> Adenylyl sulfate. ATP + Sulfate <=> Diphosphate + Adenylyl sulfate (R00529, EC 2.7.7.4). Catalysed by sulfate adenylyltransferase: C6Y53_12805.
  Ethanol <=> Acetaldehyde. Ethanol + NAD+ <=> Acetaldehyde + NADH + H+ (R00754, EC 1.1.1.1). Catalysed by S-(hydroxymethyl)glutathione dehydrogenase / alcohol dehydrogenase: C6Y53_05690.
  5-Phosphoribosylamine <=> 5-Phospho-alpha-D-ribose 1-diphosphate. 5-Phosphoribosylamine + Diphosphate + L-Glutamate <=> L-Glutamine + 5-Phospho-alpha-D-ribose 1-diphosphate + H2O (R01072, EC 2.4.2.14). Catalysed by amidophosphoribosyltransferase: C6Y53_04725.
  L-Leucine <=> 4-Methyl-2-oxopentanoate. L-Leucine + H2O + NAD+ <=> 4-Methyl-2-oxopentanoate + Ammonia + NADH + H+ (R01088, EC 1.4.1.9). Catalysed by leucine dehydrogenase: C6Y53_04145.
  L-Leucine <=> 4-Methyl-2-oxopentanoate. L-Leucine + 2-Oxoglutarate <=> 4-Methyl-2-oxopentanoate + L-Glutamate (R01090, EC 2.6.1.42). Catalysed by branched-chain amino acid aminotransferase: C6Y53_05275, C6Y53_11895, C6Y53_14675.
  Butanoyl-CoA <=> Crotonoyl-CoA. Butanoyl-CoA + FAD <=> FADH2 + Crotonoyl-CoA (R01175, EC 1.3.8.7). Catalysed by acyl-CoA dehydrogenase: C6Y53_14730, C6Y53_15560.
  beta-D-Glucose <=> beta-D-Glucose 6-phosphate. ATP + beta-D-Glucose <=> ADP + beta-D-Glucose 6-phosphate (R01600, EC 2.7.1.2). Catalysed by glucokinase: C6Y53_15510.
  Apo-[acyl-carrier protein] <=> Acyl-carrier protein. CoA + Apo-[acyl-carrier protein] <=> Adenosine 3',5'-bisphosphate + Acyl-carrier protein (R01625, EC 2.7.8.7). Catalysed by holo-[acyl-carrier protein] synthase: C6Y53_12360.
  alpha-D-Glucose <=> alpha-D-Glucose 6-phosphate. ATP + alpha-D-Glucose <=> ADP + alpha-D-Glucose 6-phosphate (R01786, EC 2.7.1.2). Catalysed by glucokinase: C6Y53_15510.
  (S)-3-Hydroxybutanoyl-CoA <=> Acetoacetyl-CoA. (S)-3-Hydroxybutanoyl-CoA + NAD+ <=> Acetoacetyl-CoA + NADH + H+ (R01975, EC 1.1.1.35). Catalysed by 3-hydroxyacyl-CoA dehydrogenase / enoyl-CoA hydratase / 3-hydroxybutyryl-CoA epimerase: C6Y53_09885, C6Y53_17575.
  N-Acetylornithine <=> N-Acetyl-L-glutamate 5-semialdehyde. N-Acetylornithine + 2-Oxoglutarate <=> N-Acetyl-L-glutamate 5-semialdehyde + L-Glutamate (R02283, EC 2.6.1.11). Catalysed by acetylornithine/N-succinyldiaminopimelate aminotransferase: C6Y53_14215.
  (S)-3-Hydroxybutanoyl-CoA <=> Crotonoyl-CoA. (S)-3-Hydroxybutanoyl-CoA <=> Crotonoyl-CoA + H2O (R03026, EC 4.2.1.150, 4.2.1.17). Catalysed by short-chain-enoyl-CoA hydratase: C6Y53_08390; 3-hydroxyacyl-CoA dehydrogenase / enoyl-CoA hydratase / 3-hydroxybutyryl-CoA epimerase: C6Y53_09885, C6Y53_17575.
  (S)-2-Methylbutanoyl-CoA <=> 2-Methylbut-2-enoyl-CoA. (S)-2-Methylbutanoyl-CoA + Acceptor <=> 2-Methylbut-2-enoyl-CoA + Reduced acceptor (R03172, EC 1.3.8.7). Catalysed by acyl-CoA dehydrogenase: C6Y53_14730, C6Y53_15560.
  5-Phosphoribosylamine <=> 5'-Phosphoribosylglycinamide. ATP + 5-Phosphoribosylamine + Glycine <=> ADP + Orthophosphate + 5'-Phosphoribosylglycinamide (R04144, EC 6.3.4.13). Catalysed by phosphoribosylamine---glycine ligase: purD (C6Y53_04060).
  5'-Phosphoribosylglycinamide <=> 5'-Phosphoribosyl-N-formylglycinamide. 10-Formyltetrahydrofolate + 5'-Phosphoribosylglycinamide <=> Tetrahydrofolate + 5'-Phosphoribosyl-N-formylglycinamide (R04325, EC 2.1.2.2). Catalysed by phosphoribosylglycinamide formyltransferase 1: C6Y53_01920.
  5'-Phosphoribosyl-N-formylglycinamide <=> 2-(Formamido)-N1-(5'-phosphoribosyl)acetamidine. ATP + 5'-Phosphoribosyl-N-formylglycinamide + L-Glutamine + H2O <=> ADP + Orthophosphate + 2-(Formamido)-N1-(5'-phosphoribosyl)acetamidine + L-Glutamate (R04463, EC 6.3.5.3). Catalysed by phosphoribosylformylglycinamidine synthase subunit PurS: purS (C6Y53_01865); phosphoribosylformylglycinamidine synthase subunit PurQ / glutaminase: purQ; phosphoribosylformylglycinamidine synthase subunit PurL: purL (C6Y53_15055).
  2-(Formamido)-N1-(5'-phosphoribosyl)acetamidine <=> Aminoimidazole ribotide. ATP + 2-(Formamido)-N1-(5'-phosphoribosyl)acetamidine <=> ADP + Orthophosphate + Aminoimidazole ribotide (R04208, EC 6.3.3.1). Catalysed by phosphoribosylformylglycinamidine cyclo-ligase: C6Y53_01925.
  Aminoimidazole ribotide <=> 5-Carboxyamino-1-(5-phospho-D-ribosyl)imidazole. ATP + Aminoimidazole ribotide + HCO3- <=> ADP + Orthophosphate + 5-Carboxyamino-1-(5-phospho-D-ribosyl)imidazole (R07404, EC 6.3.4.18). Catalysed by 5-(carboxyamino)imidazole ribonucleotide synthase: C6Y53_12770.
  5-Carboxyamino-1-(5-phospho-D-ribosyl)imidazole <=> 1-(5-Phospho-D-ribosyl)-5-amino-4-imidazolecarboxylate (R07405, EC 5.4.99.18). Catalysed by 5-(carboxyamino)imidazole ribonucleotide mutase: purE (C6Y53_12775).
  1-(5-Phospho-D-ribosyl)-5-amino-4-imidazolecarboxylate <=> 1-(5'-Phosphoribosyl)-5-amino-4-(N-succinocarboxamide)-imidazole. ATP + 1-(5-Phospho-D-ribosyl)-5-amino-4-imidazolecarboxylate + L-Aspartate <=> ADP + Orthophosphate + 1-(5'-Phosphoribosyl)-5-amino-4-(N-succinocarboxamide)-imidazole (R04591, EC 6.3.2.6). Catalysed by phosphoribosylaminoimidazole-succinocarboxamide synthase: C6Y53_01870.
  1-(5'-Phosphoribosyl)-5-amino-4-(N-succinocarboxamide)-imidazole <=> 1-(5'-Phosphoribosyl)-5-amino-4-imidazolecarboxamide. 1-(5'-Phosphoribosyl)-5-amino-4-(N-succinocarboxamide)-imidazole <=> Fumarate + 1-(5'-Phosphoribosyl)-5-amino-4-imidazolecarboxamide (R04559, EC 4.3.2.2). Catalysed by adenylosuccinate lyase: C6Y53_17020.
  1-(5'-Phosphoribosyl)-5-amino-4-imidazolecarboxamide <=> 1-(5'-Phosphoribosyl)-5-formamido-4-imidazolecarboxamide. 10-Formyltetrahydrofolate + 1-(5'-Phosphoribosyl)-5-amino-4-imidazolecarboxamide <=> Tetrahydrofolate + 1-(5'-Phosphoribosyl)-5-formamido-4-imidazolecarboxamide (R04560, EC 2.1.2.3). Catalysed by phosphoribosylaminoimidazolecarboxamide formyltransferase / IMP cyclohydrolase: purH.
  (2S,3S)-3-Hydroxy-2-methylbutanoyl-CoA <=> 2-Methylacetoacetyl-CoA. (2S,3S)-3-Hydroxy-2-methylbutanoyl-CoA + NAD+ <=> 2-Methylacetoacetyl-CoA + NADH + H+ (R04203, EC 1.1.1.35). Catalysed by 3-hydroxyacyl-CoA dehydrogenase / enoyl-CoA hydratase / 3-hydroxybutyryl-CoA epimerase: C6Y53_09885, C6Y53_17575.
  (2S,3S)-3-Hydroxy-2-methylbutanoyl-CoA <=> 2-Methylbut-2-enoyl-CoA. (2S,3S)-3-Hydroxy-2-methylbutanoyl-CoA <=> 2-Methylbut-2-enoyl-CoA + H2O (R04204, EC 4.2.1.17). Catalysed by 3-hydroxyacyl-CoA dehydrogenase / enoyl-CoA hydratase / 3-hydroxybutyryl-CoA epimerase: C6Y53_09885, C6Y53_17575.
  2-Octaprenyl-6-methoxy-1,4-benzoquinone <=> 2-Octaprenyl-3-methyl-6-methoxy-1,4-benzoquinone. 2-Octaprenyl-6-methoxy-1,4-benzoquinone + S-Adenosyl-L-methionine <=> 2-Octaprenyl-3-methyl-6-methoxy-1,4-benzoquinone + S-Adenosyl-L-homocysteine (R04990). Catalysed by demethylmenaquinone methyltransferase / 2-methoxy-6-polyprenyl-1,4-benzoquinol methylase: ubiE.
  Ethanol <=> Acetaldehyde. Ethanol + 2 Ferricytochrome c <=> 2 Ferrocytochrome c + Acetaldehyde + 2 H+ (R05198, EC 1.1.2.8). Catalysed by alcohol dehydrogenase (cytochrome c): C6Y53_11335.
  2-Octaprenyl-3-methyl-5-hydroxy-6-methoxy-1,4-benzoquinone <=> Ubiquinone-8. 2-Octaprenyl-3-methyl-5-hydroxy-6-methoxy-1,4-benzoquinone + S-Adenosyl-L-methionine <=> Ubiquinone-8 + S-Adenosyl-L-homocysteine (R05614, EC 2.1.1.64). Catalysed by 2-polyprenyl-6-hydroxyphenyl methylase / 3-demethylubiquinone-9 3-methyltransferase: ubiG.
  Dihydro-heme d1 <=> Heme d1. Dihydro-heme d1 + Acceptor <=> Heme d1 + Reduced acceptor (R12698). Catalysed by dihydro-heme d1 dehydrogenase: C6Y53_13590.
  UDP-glucose <=> D-Glucose 1-phosphate. UTP + D-Glucose 1-phosphate <=> Diphosphate + UDP-glucose (R00289, EC 2.7.7.9). Catalysed by UTP--glucose-1-phosphate uridylyltransferase: galU (C6Y53_09410).
  D-Fructose <=> D-Fructose 6-phosphate. ATP + D-Fructose <=> ADP + D-Fructose 6-phosphate (R00760, EC 2.7.1.4). Catalysed by fructokinase: C6Y53_06850.
  Links UDP-glucose and UDP-6-sulfoquinovose. UDP-glucose + Sulfite <=> UDP-6-sulfoquinovose + H2O (R05775, EC 3.13.1.1). Catalysed by UDP-sulfoquinovose synthase: C6Y53_00135, C6Y53_08810.
  (S)-3-Methyl-2-oxopentanoic acid + Enzyme N6-(lipoyl)lysine <=> [Dihydrolipoyllysine-residue (2-methylpropanoyl)transferase] S-(2-methylbutanoyl)dihydrolipoyllysine + CO2 (R04225, EC 1.2.4.4). Catalysed by 2-oxoisovalerate dehydrogenase E1 component: C6Y53_06765.
  Prephytoene diphosphate <=> all-trans-Phytoene + Diphosphate (R07270, EC 2.5.1.32). Catalysed by 15-cis-phytoene synthase: C6Y53_04710.
  Enzyme N6-(dihydrolipoyl)lysine + NAD+ <=> Enzyme N6-(lipoyl)lysine + NADH + H+ (R07618, EC 1.8.1.4). Catalysed by dihydrolipoyl dehydrogenase: lpdA.

## Other genes on the map
  C6Y53_14135: pyruvate, phosphate dikinase [K01006; EC 2.7.9.1]
  plsX (C6Y53_18800): phosphate acyltransferase PlsX [K03621; EC 2.3.1.274]
  C6Y53_05830: sterol-binding protein [K24843]

This pathway is Biosynthesis of secondary metabolites - Pukyongiella litopenaei.
KEGG pathway thas01110

## Modules complete in this genome
  Valine/isoleucine biosynthesis, pyruvate => valine / 2-oxobutanoate => isoleucine (M00019)
  Cysteine biosynthesis, serine => cysteine (M00021)
  Shikimate pathway, phosphoenolpyruvate + erythrose-4P => chorismate (M00022)
  Tryptophan biosynthesis, chorismate => tryptophan (M00023)
  C10-C20 isoprenoid biosynthesis, bacteria (M00364)
  C5 isoprenoid biosynthesis, non-mevalonate pathway (M00096)
  Leucine biosynthesis, 2-oxoisovalerate => 2-oxoisocaproate (M00432)
